Sulfur metabolism in Vibrio parahaemolyticus RIMD 2210633
Subsystem of EMBL GEMs Vibrio parahaemolyticus RIMD 2210633, a genome-scale metabolic model of Vibrio parahaemolyticus RIMD 2210633. It holds 3 reactions and 4 genes.
The model file names no subsystems; reactions are grouped by the subsystem or pathway that their identifiers have in BiGG, VMH, KEGG or MetaCyc, so a group may be only a fragment of its pathway.

reaction | equation | compartment | EC | gene rule | PMID
FMNH2 dependent monooxygenase | Reduced FMN + O2 + Taurine => Aminoacetaldehyde + FMN + H+ + H2O + Sulfite | cytosol | - | - | -
Aminoacetaldehyde oxidation | Aminoacetaldehyde + H2O + NAD+ => Glycine + 2 H+ + NADH | cytosol | - | NP_797872.1 or NP_798082.1 | -
Sulfite reductase (NADPH2) | 5 H+ + 3 NADPH + Sulfite => 3 H2O + Hydrogen sulfide + 3 NADP+ | cytosol | 1.8.1.2 | NP_799100.1 and NP_799101.1 | -

Genes: NP_797872.1, NP_798082.1, NP_799100.1, NP_799101.1